357276.0 (lanl/friendlyNets): One carbon pool by folate
Organism: Phocaeicola dorei
10 reactions and 8 genes.
The model file names no subsystems; reactions are grouped by the subsystem or pathway that their identifiers have in BiGG, VMH, KEGG or MetaCyc, so a group may be only a fragment of its pathway.

1. 5-methyltetrahydrofolate:NADP+ oxidoreductase (rxn00910_c0), EC 1.5.1.20
   NADP + 5-Methyltetrahydrofolate <-> NADPH + 5-10-Methylenetetrahydrofolate + H+  (cytosol)
   Genes: metF or metF

2. 5,10-methylenetetrahydrofolate:NADP+ oxidoreductase (rxn00907_c0), EC 1.5.1.5
   NADP + 5-10-Methylenetetrahydrofolate <-> 5-10-Methenyltetrahydrofolate + NADPH  (cytosol)
   Genes: WP_087338827.1

3. 5,10-Methenyltetrahydrofolate 5-hydrolase(decyclizing) (rxn01211_c0), EC 3.5.4.9
   H2O + 5-10-Methenyltetrahydrofolate <-> H+ + 10-Formyltetrahydrofolate  (cytosol)
   Genes: WP_087338827.1

4. 5-Formiminotetrahydrofolate ammonia-lyase (cyclizing) (rxn01654_c0), EC 4.3.1.4
   NH3 + 5-10-Methenyltetrahydrofolate -> 5-Formiminotetrahydrofolate + 2 H+  (cytosol)
   Genes: GKD17_RS17930

5. rxn03005 (rxn03005_c0), EC 2.1.2.2
   N-Formyl-GAR + 2 H+ + Tetrahydrofolate <-> GAR + H2O + 5-10-Methenyltetrahydrofolate  (cytosol)
   Genes: purN

6. S-Aminomethyldihydrolipoylprotein:(6S)-tetrahydrofolate aminomethyltransferase (ammonia-forming) (rxn01652_c0), EC 2.1.2.10
   H2O + 5-10-Methenyltetrahydrofolate <-> H+ + 5-Formyltetrahydrofolate  (cytosol)
   Genes: glyA

7. 5-Formyltetrahydrofolate cyclo-ligase (ADP-forming) (rxn01653_c0), EC 6.3.3.2
   5-Formyltetrahydrofolate + ATP -> ADP + Phosphate + 5-10-Methenyltetrahydrofolate  (cytosol)
   Genes: GKD17_RS07335

8. Formate:tetrahydrofolate ligase (ADP-forming) (rxn00690_c0), EC 6.3.4.3
   ATP + Formate + Tetrahydrofolate -> ADP + Phosphate + 10-Formyltetrahydrofolate  (cytosol)
   Genes: WP_007844102.1

9. 5,6,7,8-Tetrahydrofolate:NADP+ oxidoreductase (rxn00686_c0), EC 1.5.1.3
   NADP + Tetrahydrofolate <-> NADPH + H+ + Dihydrofolate  (cytosol)
   Genes: GKD17_RS03405

10. Dihydrofolate:NADP+ oxidoreductase (rxn01602_c0), EC 1.5.1.3
   Dihydrofolate + NADP <-> Folate + NADPH + H+  (cytosol)
   Genes: GKD17_RS03405

Genes: metF, WP_087338827.1, GKD17_RS17930, GKD17_RS07335, WP_007844102.1, purN, glyA, GKD17_RS03405